lane122s000520_bin.1.p (franciscozorrilla/soil_auxo): Amino Acid Metabolism
Organism: an organism or community that the file does not name
7 reactions and 4 genes.
The model file names no subsystems; reactions are grouped by the subsystem or pathway that their identifiers have in BiGG, VMH, KEGG or MetaCyc, so a group may be only a fragment of its pathway.

1. L-alanine dehydrogenase (ALAD_L), EC 1.4.1.1
   L-Alanine + H2O + NAD+ → H+ + NADH + Ammonium + Pyruvate  (cytosol)
   Genes: NODE_17_length_102421_cov_15_625879_41
   Rhea 18405, 18406; KEGG R00396; MetaNetX MNXR95687

2. Aminopeptidase (AMPEP1)
   Gly asn L + H2O ⇌ L-Asparagine + Glycine  (cytosol)

3. Carboxyspermidine dehydrogenase (CSPMDDH), EC 1.5.1.43
   L-Aspartate 4-semialdehyde + H+ + NADPH + Putrescine → Carboxyspermidine + H2O + NADP+  (cytosol)
   Genes: NODE_30_length_64593_cov_35_638710_59
   Rhea 34111, 34112; KEGG R09079; MetaNetX MNXR96936

4. Carboxynorspermidine decarboxylase (CSPMDDC), EC 4.1.1.96
   Carboxyspermidine + H+ → CO2 + Spermidine  (cytosol)
   Genes: NODE_6_length_164025_cov_32_611035_1
   Rhea 34095, 34096; KEGG R09081; MetaNetX MNXR96935

5. Ornithine transacetylase (ORNTAC), EC 2.3.1.35
   N2-Acetyl-L-ornithine + L-Glutamate ⇌ N-Acetyl-L-glutamate + Ornithine  (cytosol)
   Genes: NODE_41_length_47509_cov_28_793979_21
   Rhea 15349, 15350; KEGG R02282; MetaNetX MNXR102221

6. Phosphoserine:homoserine phosphotransferase (STPT1)
   L-Homoserine + O-Phospho-L-serine → O-Phospho-L-homoserine + L-Serine  (cytosol)
   MetaNetX MNXR104599

7. Phenylpyruvate oxidation chemical (PHPYROX)
   O2 + Phenylpyruvate → Benzaldehyde + H+ + Oxalate  (cytosol)